One subsystem of SRR9206082.asm1 (Gibbons-Lab/2021_microbiome_course_data), a genome-scale metabolic model of an organism or community that the file does not name: 7 reactions and 1 gene.
The model file names no subsystems; reactions are grouped by the subsystem or pathway that their identifiers have in BiGG, VMH, KEGG or MetaCyc, so a group may be only a fragment of its pathway.

1. Acetamide transport, extracellular
   Acetamide [extracellular space] → Acetamide [cytosol]
   MetaNetX MNXR95496

2. AM2Et
   2-Aminoethylphosphonate [extracellular space] → 2-Aminoethylphosphonate [cytosol]

3. Release of biotin across the basolatral membrane
   Biotin [cytosol] ⇌ Biotin [extracellular space]
   Rhea 28458, 28459; MetaNetX MNXR96333

4. DH23t
   2,3-Dihydroxybenzoate [cytosol] + H+ [cytosol] → 2,3-dihydroxybenzoate [extracellular space]

5. HAMt
   Hydroxylamine [extracellular space] → Hydroxylamine [cytosol]

6. IBTOLt
   Isobutanol [cytosol] → Isobutanol [extracellular space]

7. Inorganic phosphate exchange, diffusion
   Phosphate [cytosol] → Phosphate [extracellular space]
   Genes: k141_338_34
   Rhea 32823, 32824; MetaNetX MNXR102871

Subsystem: Transport of unknown mechanism